# Metabolic pathways - Rhizobium etli bv. mimosae Mim1 (part 1 of 10)
KEGG pathway rel01100
Organism: Rhizobium etli bv. mimosae Mim1 (Prokaryotes > Bacteria > Alphaproteobacteria > Rhizobium)
Projected from a reference pathway through KEGG orthologs, so not all of it need apply to this organism.
Class: Pathway map

## Fatty acid biosynthesis, elongation (module M00083, complete in this genome)
1. Acetyl-[acyl-carrier protein] + Malonyl-[acyl-carrier protein] <=> Acetoacetyl-[acp]. Acetyl-[acyl-carrier protein] + Malonyl-[acyl-carrier protein] <=> Acetoacetyl-[acp] + CO2 + Acyl-carrier protein (R04355, EC 2.3.1.179, 2.3.1.41). Catalysed by 3-oxoacyl-[acyl-carrier-protein] synthase I: fabB (REMIM1_CH00112); 3-oxoacyl-[acyl-carrier-protein] synthase II: fabF-1 (REMIM1_CH01458), fabF-2 (REMIM1_CH02129), fabF-3 (REMIM1_CH02497), REMIM1_CH02498.
2. Acetoacetyl-[acp] <=> (3R)-3-Hydroxybutanoyl-[acyl-carrier protein]. (3R)-3-Hydroxybutanoyl-[acyl-carrier protein] + NADP+ <=> Acetoacetyl-[acp] + NADPH + H+ (R04533, EC 1.1.1.100). Catalysed by 3-oxoacyl-[acyl-carrier protein] reductase: REMIM1_CH01078, REMIM1_CH01314, nodG (REMIM1_CH01456), REMIM1_CH03412, REMIM1_CH03952, REMIM1_PC00094, fabG-3 (REMIM1_PC00098), REMIM1_PD00218, REMIM1_PF00960.
3. (3R)-3-Hydroxybutanoyl-[acyl-carrier protein] <=> But-2-enoyl-[acyl-carrier protein]. (3R)-3-Hydroxybutanoyl-[acyl-carrier protein] <=> But-2-enoyl-[acyl-carrier protein] + H2O (R04428, EC 4.2.1.59). Catalysed by 3-hydroxyacyl-[acyl-carrier protein] dehydratase / trans-2-decenoyl-[acyl-carrier protein] isomerase: fabA (REMIM1_CH00111); 3-hydroxyacyl-[acyl-carrier-protein] dehydratase: fabZ (REMIM1_CH01980), REMIM1_CH02499.
4. But-2-enoyl-[acyl-carrier protein] <=> Butyryl-[acp]. Butyryl-[acp] + NAD+ <=> But-2-enoyl-[acyl-carrier protein] + NADH + H+ (R04429, EC 1.3.1.9). Catalysed by enoyl-[acyl-carrier protein] reductase I: fabI-1 (REMIM1_CH00113), fabI-2 (REMIM1_CH00954). Alternatively: Butyryl-[acp] + NADP+ <=> But-2-enoyl-[acyl-carrier protein] + NADPH + H+ (R04430, EC 1.3.1.10). Catalysed by enoyl-[acyl-carrier protein] reductase I: fabI-1, fabI-2.
5. Butyryl-[acp] + Malonyl-[acyl-carrier protein] <=> 3-Oxohexanoyl-[acp]. Butyryl-[acp] + Malonyl-[acyl-carrier protein] <=> 3-Oxohexanoyl-[acp] + CO2 + Acyl-carrier protein (R04952, EC 2.3.1.179, 2.3.1.41). Catalysed by 3-oxoacyl-[acyl-carrier-protein] synthase I: fabB; 3-oxoacyl-[acyl-carrier-protein] synthase II: fabF-1, fabF-2, fabF-3, REMIM1_CH02498.
6. 3-Oxohexanoyl-[acp] <=> (3R)-3-Hydroxyhexanoyl-[acyl-carrier protein]. (3R)-3-Hydroxyhexanoyl-[acyl-carrier protein] + NADP+ <=> 3-Oxohexanoyl-[acp] + NADPH + H+ (R04953, EC 1.1.1.100). Catalysed by 3-oxoacyl-[acyl-carrier protein] reductase: REMIM1_CH01078, REMIM1_CH01314, nodG, REMIM1_CH03412, REMIM1_CH03952, REMIM1_PC00094, fabG-3, REMIM1_PD00218, REMIM1_PF00960.
7. (3R)-3-Hydroxyhexanoyl-[acyl-carrier protein] <=> trans-Hex-2-enoyl-[acp]. (3R)-3-Hydroxyhexanoyl-[acyl-carrier protein] <=> trans-Hex-2-enoyl-[acp] + H2O (R04954, EC 4.2.1.59). Catalysed by 3-hydroxyacyl-[acyl-carrier protein] dehydratase / trans-2-decenoyl-[acyl-carrier protein] isomerase: fabA; 3-hydroxyacyl-[acyl-carrier-protein] dehydratase: fabZ, REMIM1_CH02499.
8. trans-Hex-2-enoyl-[acp] <=> Hexanoyl-[acp]. Hexanoyl-[acp] + NAD+ <=> trans-Hex-2-enoyl-[acp] + NADH + H+ (R04955, EC 1.3.1.9). Catalysed by enoyl-[acyl-carrier protein] reductase I: fabI-1, fabI-2. Alternatively: Hexanoyl-[acp] + NADP+ <=> trans-Hex-2-enoyl-[acp] + NADPH + H+ (R04956, EC 1.3.1.10). Catalysed by enoyl-[acyl-carrier protein] reductase I: fabI-1, fabI-2.
9. Hexanoyl-[acp] + Malonyl-[acyl-carrier protein] <=> 3-Oxooctanoyl-[acp]. Hexanoyl-[acp] + Malonyl-[acyl-carrier protein] <=> 3-Oxooctanoyl-[acp] + CO2 + Acyl-carrier protein (R04957, EC 2.3.1.179, 2.3.1.41). Catalysed by 3-oxoacyl-[acyl-carrier-protein] synthase I: fabB; 3-oxoacyl-[acyl-carrier-protein] synthase II: fabF-1, fabF-2, fabF-3, REMIM1_CH02498.
10. 3-Oxooctanoyl-[acp] <=> (3R)-3-Hydroxyoctanoyl-[acyl-carrier protein]. (3R)-3-Hydroxyoctanoyl-[acyl-carrier protein] + NADP+ <=> 3-Oxooctanoyl-[acp] + NADPH + H+ (R04536, EC 1.1.1.100). Catalysed by 3-oxoacyl-[acyl-carrier protein] reductase: REMIM1_CH01078, REMIM1_CH01314, nodG, REMIM1_CH03412, REMIM1_CH03952, REMIM1_PC00094, fabG-3, REMIM1_PD00218, REMIM1_PF00960.
11. (3R)-3-Hydroxyoctanoyl-[acyl-carrier protein] <=> trans-Oct-2-enoyl-[acp]. (3R)-3-Hydroxyoctanoyl-[acyl-carrier protein] <=> trans-Oct-2-enoyl-[acp] + H2O (R04537, EC 4.2.1.59). Catalysed by 3-hydroxyacyl-[acyl-carrier protein] dehydratase / trans-2-decenoyl-[acyl-carrier protein] isomerase: fabA; 3-hydroxyacyl-[acyl-carrier-protein] dehydratase: fabZ, REMIM1_CH02499.
12. trans-Oct-2-enoyl-[acp] <=> Octanoyl-[acp]. Octanoyl-[acp] + NAD+ <=> trans-Oct-2-enoyl-[acp] + NADH + H+ (R04958, EC 1.3.1.9). Catalysed by enoyl-[acyl-carrier protein] reductase I: fabI-1, fabI-2. Alternatively: Octanoyl-[acp] + NADP+ <=> trans-Oct-2-enoyl-[acp] + NADPH + H+ (R04959, EC 1.3.1.10). Catalysed by enoyl-[acyl-carrier protein] reductase I: fabI-1, fabI-2.
13. Octanoyl-[acp] + Malonyl-[acyl-carrier protein] <=> 3-Oxodecanoyl-[acp]. Octanoyl-[acp] + Malonyl-[acyl-carrier protein] <=> 3-Oxodecanoyl-[acp] + CO2 + Acyl-carrier protein (R04960, EC 2.3.1.179, 2.3.1.41). Catalysed by 3-oxoacyl-[acyl-carrier-protein] synthase I: fabB; 3-oxoacyl-[acyl-carrier-protein] synthase II: fabF-1, fabF-2, fabF-3, REMIM1_CH02498.
14. 3-Oxodecanoyl-[acp] <=> (3R)-3-Hydroxydecanoyl-[acyl-carrier protein]. (3R)-3-Hydroxydecanoyl-[acyl-carrier protein] + NADP+ <=> 3-Oxodecanoyl-[acp] + NADPH (R04534, EC 1.1.1.100). Catalysed by 3-oxoacyl-[acyl-carrier protein] reductase: REMIM1_CH01078, REMIM1_CH01314, nodG, REMIM1_CH03412, REMIM1_CH03952, REMIM1_PC00094, fabG-3, REMIM1_PD00218, REMIM1_PF00960.
15. (3R)-3-Hydroxydecanoyl-[acyl-carrier protein] <=> trans-Dec-2-enoyl-[acp]. (3R)-3-Hydroxydecanoyl-[acyl-carrier protein] <=> trans-Dec-2-enoyl-[acp] + H2O (R04535, EC 4.2.1.59). Catalysed by 3-hydroxyacyl-[acyl-carrier protein] dehydratase / trans-2-decenoyl-[acyl-carrier protein] isomerase: fabA; 3-hydroxyacyl-[acyl-carrier-protein] dehydratase: fabZ, REMIM1_CH02499.
16. trans-Dec-2-enoyl-[acp] <=> Decanoyl-[acp]. Decanoyl-[acp] + NAD+ <=> trans-Dec-2-enoyl-[acp] + NADH + H+ (R04961, EC 1.3.1.9). Catalysed by enoyl-[acyl-carrier protein] reductase I: fabI-1, fabI-2. Alternatively: Decanoyl-[acp] + NADP+ <=> trans-Dec-2-enoyl-[acp] + NADPH + H+ (R04962, EC 1.3.1.10). Catalysed by enoyl-[acyl-carrier protein] reductase I: fabI-1, fabI-2.
17. Decanoyl-[acp] + Malonyl-[acyl-carrier protein] <=> 3-Oxododecanoyl-[acp]. Decanoyl-[acp] + Malonyl-[acyl-carrier protein] <=> 3-Oxododecanoyl-[acp] + CO2 + Acyl-carrier protein (R04963, EC 2.3.1.179, 2.3.1.41). Catalysed by 3-oxoacyl-[acyl-carrier-protein] synthase I: fabB; 3-oxoacyl-[acyl-carrier-protein] synthase II: fabF-1, fabF-2, fabF-3, REMIM1_CH02498.
18. 3-Oxododecanoyl-[acp] <=> (3R)-3-Hydroxydodecanoyl-[acyl-carrier protein]. (3R)-3-Hydroxydodecanoyl-[acyl-carrier protein] + NADP+ <=> 3-Oxododecanoyl-[acp] + NADPH + H+ (R04964, EC 1.1.1.100). Catalysed by 3-oxoacyl-[acyl-carrier protein] reductase: REMIM1_CH01078, REMIM1_CH01314, nodG, REMIM1_CH03412, REMIM1_CH03952, REMIM1_PC00094, fabG-3, REMIM1_PD00218, REMIM1_PF00960.
19. (3R)-3-Hydroxydodecanoyl-[acyl-carrier protein] <=> trans-Dodec-2-enoyl-[acp]. (3R)-3-Hydroxydodecanoyl-[acyl-carrier protein] <=> trans-Dodec-2-enoyl-[acp] + H2O (R04965, EC 4.2.1.59). Catalysed by 3-hydroxyacyl-[acyl-carrier protein] dehydratase / trans-2-decenoyl-[acyl-carrier protein] isomerase: fabA; 3-hydroxyacyl-[acyl-carrier-protein] dehydratase: fabZ, REMIM1_CH02499.
20. trans-Dodec-2-enoyl-[acp] <=> Dodecanoyl-[acyl-carrier protein]. Dodecanoyl-[acyl-carrier protein] + NAD+ <=> trans-Dodec-2-enoyl-[acp] + NADH + H+ (R04724, EC 1.3.1.9). Catalysed by enoyl-[acyl-carrier protein] reductase I: fabI-1, fabI-2. Alternatively: Dodecanoyl-[acyl-carrier protein] + NADP+ <=> trans-Dodec-2-enoyl-[acp] + NADPH + H+ (R04725, EC 1.3.1.10). Catalysed by enoyl-[acyl-carrier protein] reductase I: fabI-1, fabI-2.
21. Dodecanoyl-[acyl-carrier protein] + Malonyl-[acyl-carrier protein] <=> 3-Oxotetradecanoyl-[acp]. Dodecanoyl-[acyl-carrier protein] + Malonyl-[acyl-carrier protein] <=> 3-Oxotetradecanoyl-[acp] + CO2 + Acyl-carrier protein (R04726, EC 2.3.1.179, 2.3.1.41). Catalysed by 3-oxoacyl-[acyl-carrier-protein] synthase I: fabB; 3-oxoacyl-[acyl-carrier-protein] synthase II: fabF-1, fabF-2, fabF-3, REMIM1_CH02498.
22. 3-Oxotetradecanoyl-[acp] <=> (3R)-3-Hydroxytetradecanoyl-[acyl-carrier protein]. (3R)-3-Hydroxytetradecanoyl-[acyl-carrier protein] + NADP+ <=> 3-Oxotetradecanoyl-[acp] + NADPH + H+ (R04566, EC 1.1.1.100). Catalysed by 3-oxoacyl-[acyl-carrier protein] reductase: REMIM1_CH01078, REMIM1_CH01314, nodG, REMIM1_CH03412, REMIM1_CH03952, REMIM1_PC00094, fabG-3, REMIM1_PD00218, REMIM1_PF00960.
23. (3R)-3-Hydroxytetradecanoyl-[acyl-carrier protein] <=> trans-Tetradec-2-enoyl-[acp]. (3R)-3-Hydroxytetradecanoyl-[acyl-carrier protein] <=> trans-Tetradec-2-enoyl-[acp] + H2O (R04568, EC 4.2.1.59). Catalysed by 3-hydroxyacyl-[acyl-carrier protein] dehydratase / trans-2-decenoyl-[acyl-carrier protein] isomerase: fabA; 3-hydroxyacyl-[acyl-carrier-protein] dehydratase: fabZ, REMIM1_CH02499.
24. trans-Tetradec-2-enoyl-[acp] <=> Tetradecanoyl-[acp]. Tetradecanoyl-[acp] + NAD+ <=> trans-Tetradec-2-enoyl-[acp] + NADH + H+ (R04966, EC 1.3.1.9). Catalysed by enoyl-[acyl-carrier protein] reductase I: fabI-1, fabI-2. Alternatively: Tetradecanoyl-[acp] + NADP+ <=> trans-Tetradec-2-enoyl-[acp] + NADPH + H+ (R04967, EC 1.3.1.10). Catalysed by enoyl-[acyl-carrier protein] reductase I: fabI-1, fabI-2.
25. Tetradecanoyl-[acp] + Malonyl-[acyl-carrier protein] <=> 3-Oxohexadecanoyl-[acp]. Tetradecanoyl-[acp] + Malonyl-[acyl-carrier protein] <=> 3-Oxohexadecanoyl-[acp] + CO2 + Acyl-carrier protein (R04968, EC 2.3.1.179, 2.3.1.41). Catalysed by 3-oxoacyl-[acyl-carrier-protein] synthase I: fabB; 3-oxoacyl-[acyl-carrier-protein] synthase II: fabF-1, fabF-2, fabF-3, REMIM1_CH02498.
26. 3-Oxohexadecanoyl-[acp] <=> (3R)-3-Hydroxypalmitoyl-[acyl-carrier protein]. (3R)-3-Hydroxypalmitoyl-[acyl-carrier protein] + NADP+ <=> 3-Oxohexadecanoyl-[acp] + NADPH + H+ (R04543, EC 1.1.1.100). Catalysed by 3-oxoacyl-[acyl-carrier protein] reductase: REMIM1_CH01078, REMIM1_CH01314, nodG, REMIM1_CH03412, REMIM1_CH03952, REMIM1_PC00094, fabG-3, REMIM1_PD00218, REMIM1_PF00960.
27. (3R)-3-Hydroxypalmitoyl-[acyl-carrier protein] <=> trans-Hexadec-2-enoyl-[acp]. (3R)-3-Hydroxypalmitoyl-[acyl-carrier protein] <=> trans-Hexadec-2-enoyl-[acp] + H2O (R04544, EC 4.2.1.59). Catalysed by 3-hydroxyacyl-[acyl-carrier protein] dehydratase / trans-2-decenoyl-[acyl-carrier protein] isomerase: fabA; 3-hydroxyacyl-[acyl-carrier-protein] dehydratase: fabZ, REMIM1_CH02499.
28. trans-Hexadec-2-enoyl-[acp] <=> Hexadecanoyl-[acp]. Hexadecanoyl-[acp] + NAD+ <=> trans-Hexadec-2-enoyl-[acp] + NADH + H+ (R04969, EC 1.3.1.9). Catalysed by enoyl-[acyl-carrier protein] reductase I: fabI-1, fabI-2. Alternatively: Hexadecanoyl-[acp] + NADP+ <=> trans-Hexadec-2-enoyl-[acp] + NADPH + H+ (R04970, EC 1.3.1.10). Catalysed by enoyl-[acyl-carrier protein] reductase I: fabI-1, fabI-2.

## Tetrahydrofolate biosynthesis, GTP => THF (module M00126, complete in this genome)
1. GTP <=> Formamidopyrimidine nucleoside triphosphate. GTP + H2O <=> Formamidopyrimidine nucleoside triphosphate (R00428, EC 3.5.4.16). Catalysed by GTP cyclohydrolase IA: folE (REMIM1_CH02210).
2. Formamidopyrimidine nucleoside triphosphate <=> 2,5-Diaminopyrimidine nucleoside triphosphate. Formamidopyrimidine nucleoside triphosphate + H2O <=> 2,5-Diaminopyrimidine nucleoside triphosphate + Formate (R05046, EC 3.5.4.16). Catalysed by GTP cyclohydrolase IA: folE.
3. 2,5-Diaminopyrimidine nucleoside triphosphate <=> 2,5-Diamino-6-(5'-triphosphoryl-3',4'-trihydroxy-2'-oxopentyl)-amino-4-oxopyrimidine (R05048, EC 3.5.4.16). Catalysed by GTP cyclohydrolase IA: folE.
4. 2,5-Diamino-6-(5'-triphosphoryl-3',4'-trihydroxy-2'-oxopentyl)-amino-4-oxopyrimidine <=> 7,8-Dihydroneopterin 3'-triphosphate. 7,8-Dihydroneopterin 3'-triphosphate + H2O <=> 2,5-Diamino-6-(5'-triphosphoryl-3',4'-trihydroxy-2'-oxopentyl)-amino-4-oxopyrimidine (R04639, EC 3.5.4.16). Catalysed by GTP cyclohydrolase IA: folE.
5. 7,8-Dihydroneopterin 3'-triphosphate <=> Dihydroneopterin phosphate. Reaction R04638. No gene is listed for this step.
6. Dihydroneopterin phosphate <=> 7,8-Dihydroneopterin. Reaction R04621. No gene is listed for this step.
  Alternative to steps 5-6: 7,8-Dihydroneopterin 3'-triphosphate <=> 7,8-Dihydroneopterin. 7,8-Dihydroneopterin 3'-triphosphate + 3 H2O <=> 7,8-Dihydroneopterin + 3 Orthophosphate (R04620, EC 3.1.3.1). Catalysed by alkaline phosphatase: REMIM1_CH04216.
7. 7,8-Dihydroneopterin <=> 6-(Hydroxymethyl)-7,8-dihydropterin. 7,8-Dihydroneopterin <=> Glycolaldehyde + 6-(Hydroxymethyl)-7,8-dihydropterin (R03504, EC 4.1.2.25). Catalysed by 7,8-dihydroneopterin aldolase/epimerase/oxygenase: folB (REMIM1_CH02346).
8. 6-(Hydroxymethyl)-7,8-dihydropterin <=> 6-Hydroxymethyl-7,8-dihydropterin diphosphate. ATP + 6-(Hydroxymethyl)-7,8-dihydropterin <=> AMP + 6-Hydroxymethyl-7,8-dihydropterin diphosphate (R03503, EC 2.7.6.3). Catalysed by 2-amino-4-hydroxy-6-hydroxymethyldihydropteridine diphosphokinase: folK (REMIM1_CH02345).
9. From the product of step 7: 6-(Hydroxymethyl)-7,8-dihydropterin <=> Dihydropteroate. 6-(Hydroxymethyl)-7,8-dihydropterin + 4-Aminobenzoate <=> Dihydropteroate + H2O (R03066, EC 2.5.1.15). Catalysed by dihydropteroate synthase: folP (REMIM1_CH02347).
10. From the product of step 8: 6-Hydroxymethyl-7,8-dihydropterin diphosphate <=> Dihydropteroate. 6-Hydroxymethyl-7,8-dihydropterin diphosphate + 4-Aminobenzoate <=> Diphosphate + Dihydropteroate (R03067, EC 2.5.1.15). Catalysed by dihydropteroate synthase: folP.
11. Dihydropteroate <=> Dihydrofolate. ATP + Dihydropteroate + L-Glutamate <=> ADP + Orthophosphate + Dihydrofolate (R02237, EC 6.3.2.12, 6.3.2.17). Catalysed by dihydrofolate synthase / folylpolyglutamate synthase: folC (REMIM1_CH00024).
12. Dihydrofolate <=> Tetrahydrofolate. Tetrahydrofolate + NAD+ <=> Dihydrofolate + NADH + H+ (R00936, EC 1.5.1.3). Catalysed by dihydrofolate reductase: folA (REMIM1_CH02841). Alternatively: Tetrahydrofolate + NADP+ <=> Dihydrofolate + NADPH + H+ (R00939, EC 1.5.1.3). Catalysed by dihydrofolate reductase: folA.

## Pentose phosphate pathway (Pentose phosphate cycle) (module M00004, complete in this genome)
1. beta-D-Glucose 6-phosphate <=> D-Glucono-1,5-lactone 6-phosphate. beta-D-Glucose 6-phosphate + NADP+ <=> D-Glucono-1,5-lactone 6-phosphate + NADPH + H+ (R02736, EC 1.1.1.363, 1.1.1.49). Catalysed by glucose-6-phosphate 1-dehydrogenase: zwf-1 (REMIM1_CH00717), zwf-2 (REMIM1_CH01190). Alternatively: beta-D-Glucose 6-phosphate + NAD+ <=> D-Glucono-1,5-lactone 6-phosphate + NADH + H+ (R10907, EC 1.1.1.363). Catalysed by glucose-6-phosphate 1-dehydrogenase: zwf-1, zwf-2.
2. D-Glucono-1,5-lactone 6-phosphate <=> 6-Phospho-D-gluconate. D-Glucono-1,5-lactone 6-phosphate + H2O <=> 6-Phospho-D-gluconate (R02035, EC 3.1.1.31). Catalysed by 6-phosphogluconolactonase: pgl (REMIM1_CH00716).
3. 6-Phospho-D-gluconate <=> D-Ribulose 5-phosphate. 6-Phospho-D-gluconate + NADP+ <=> D-Ribulose 5-phosphate + CO2 + NADPH + H+ (R01528, EC 1.1.1.44). Catalysed by 6-phosphogluconate dehydrogenase: gnd (REMIM1_CH02490), REMIM1_CH03555. Alternatively: 6-Phospho-D-gluconate + NAD+ <=> D-Ribulose 5-phosphate + CO2 + NADH + H+ (R10221, EC 1.1.1.343). Catalysed by 6-phosphogluconate dehydrogenase: gnd, REMIM1_CH03555.
4. D-Ribulose 5-phosphate <=> D-Xylulose 5-phosphate (R01529, EC 5.1.3.1). Catalysed by ribulose-phosphate 3-epimerase: rpe (REMIM1_CH02280).
5. From the product of step 3: D-Ribulose 5-phosphate <=> D-Ribose 5-phosphate. D-Ribose 5-phosphate <=> D-Ribulose 5-phosphate (R01056, EC 5.3.1.6). Catalysed by ribose 5-phosphate isomerase A: rpiA (REMIM1_CH02395).
6. D-Ribose 5-phosphate + D-Xylulose 5-phosphate <=> Sedoheptulose 7-phosphate + D-Glyceraldehyde 3-phosphate. Sedoheptulose 7-phosphate + D-Glyceraldehyde 3-phosphate <=> D-Ribose 5-phosphate + D-Xylulose 5-phosphate (R01641, EC 2.2.1.1). Catalysed by transketolase: REMIM1_CH02412, REMIM1_CH02413, cbbT (REMIM1_CH03563), REMIM1_PF00273, REMIM1_PF00274.
7. Sedoheptulose 7-phosphate + D-Glyceraldehyde 3-phosphate <=> D-Erythrose 4-phosphate + D-Fructose 6-phosphate (R08575, EC 2.2.1.2). Catalysed by transaldolase: tal (REMIM1_CH03745).
8. D-Erythrose 4-phosphate + D-Xylulose 5-phosphate <=> D-Fructose 6-phosphate + D-Glyceraldehyde 3-phosphate. D-Fructose 6-phosphate + D-Glyceraldehyde 3-phosphate <=> D-Erythrose 4-phosphate + D-Xylulose 5-phosphate (R01067, EC 2.2.1.1). Catalysed by transketolase: REMIM1_CH02412, REMIM1_CH02413, cbbT, REMIM1_PF00273, REMIM1_PF00274.
9. D-Fructose 6-phosphate <=> alpha-D-Glucose 6-phosphate. alpha-D-Glucose 6-phosphate <=> D-Fructose 6-phosphate (R13199, EC 5.3.1.9). Catalysed by glucose-6-phosphate isomerase: pgi (REMIM1_CH00489).
10. alpha-D-Glucose 6-phosphate <=> beta-D-Glucose 6-phosphate (R02739, EC 5.3.1.9). Catalysed by glucose-6-phosphate isomerase: pgi.

## Citrate cycle (TCA cycle, Krebs cycle) (module M00009, complete in this genome)
1. Acetyl-CoA + Oxaloacetate <=> Citrate. Citrate + CoA <=> Acetyl-CoA + H2O + Oxaloacetate (R00351, EC 2.3.3.1). Catalysed by citrate synthase: gltA-1 (REMIM1_CH01984), REMIM1_CH02192, citA (REMIM1_CH02193), gltA-2 (REMIM1_PF00913).
2. Citrate <=> Isocitrate. Citrate <=> cis-Aconitate + H2O (R01325, EC 4.2.1.3). Catalysed by aconitate hydratase: acnA (REMIM1_CH04037). Then: Isocitrate <=> cis-Aconitate + H2O (R01900, EC 4.2.1.3). Catalysed by aconitate hydratase: acnA. Alternatively: Citrate <=> Isocitrate (R01324, EC 4.2.1.3). Catalysed by aconitate hydratase: acnA.
3. Isocitrate <=> 2-Oxoglutarate. Isocitrate + NADP+ <=> Oxalosuccinate + NADPH + H+ (R01899, EC 1.1.1.42). Catalysed by isocitrate dehydrogenase: icd (REMIM1_CH02329). Then: Oxalosuccinate <=> 2-Oxoglutarate + CO2 (R00268, EC 1.1.1.42). Catalysed by isocitrate dehydrogenase: icd. Alternatively: Isocitrate + NADP+ <=> 2-Oxoglutarate + CO2 + NADPH + H+ (R00267, EC 1.1.1.42). Catalysed by isocitrate dehydrogenase: icd.
4. 2-Oxoglutarate + Enzyme N6-(lipoyl)lysine => [Dihydrolipoyllysine-residue succinyltransferase] S-succinyldihydrolipoyllysine. 2-Oxoglutarate + Thiamin diphosphate <=> 3-Carboxy-1-hydroxypropyl-ThPP + CO2 (R00621, EC 1.2.4.2). Catalysed by 2-oxoglutarate dehydrogenase E1 component: sucA (REMIM1_CH03981). Then: 3-Carboxy-1-hydroxypropyl-ThPP + Enzyme N6-(lipoyl)lysine <=> [Dihydrolipoyllysine-residue succinyltransferase] S-succinyldihydrolipoyllysine + Thiamin diphosphate (R03316, EC 1.2.4.2). Catalysed by 2-oxoglutarate dehydrogenase E1 component: sucA. Alternatively: 2-Oxoglutarate + Enzyme N6-(lipoyl)lysine <=> [Dihydrolipoyllysine-residue succinyltransferase] S-succinyldihydrolipoyllysine + CO2 (R01700, EC 1.2.4.2). Catalysed by 2-oxoglutarate dehydrogenase E1 component: sucA.
5. [Dihydrolipoyllysine-residue succinyltransferase] S-succinyldihydrolipoyllysine => Succinyl-CoA + Enzyme N6-(dihydrolipoyl)lysine. Succinyl-CoA + Enzyme N6-(dihydrolipoyl)lysine <=> CoA + [Dihydrolipoyllysine-residue succinyltransferase] S-succinyldihydrolipoyllysine (R02570, EC 2.3.1.61). Catalysed by 2-oxoglutarate dehydrogenase E2 component (dihydrolipoamide succinyltransferase): sucB (REMIM1_CH03979).
6. Enzyme N6-(dihydrolipoyl)lysine <=> Enzyme N6-(lipoyl)lysine. Enzyme N6-(dihydrolipoyl)lysine + NAD+ <=> Enzyme N6-(lipoyl)lysine + NADH + H+ (R07618, EC 1.8.1.4). Catalysed by dihydrolipoyl dehydrogenase: lpdA-1 (REMIM1_CH01997), REMIM1_CH03974, lpdV (REMIM1_PB00074), lpdA-2 (REMIM1_PF00816).
7. Succinyl-CoA <=> Succinate. ATP + Succinate + CoA <=> ADP + Orthophosphate + Succinyl-CoA (R00405, EC 6.2.1.5). Catalysed by succinyl-CoA synthetase alpha subunit: sucD (REMIM1_CH03982); succinyl-CoA synthetase beta subunit: sucC (REMIM1_CH03983).
8. Succinate <=> Fumarate. Quinone + Succinate <=> Hydroquinone + Fumarate (R02164, EC 1.3.5.1). Catalysed by succinate dehydrogenase flavoprotein subunit: sdhA (REMIM1_CH03988); succinate dehydrogenase iron-sulfur subunit: sdhB (REMIM1_CH03987); succinate dehydrogenase cytochrome b subunit: sdhC (REMIM1_CH03990); succinate dehydrogenase membrane anchor subunit: sdhD (REMIM1_CH03989).
9. Fumarate <=> (S)-Malate. (S)-Malate <=> Fumarate + H2O (R01082, EC 4.2.1.2). Catalysed by fumarate hydratase, class I: fumA (REMIM1_CH02400); fumarate hydratase, class II: fumC (REMIM1_CH02398).
10. (S)-Malate <=> Oxaloacetate. (S)-Malate + NAD+ <=> Oxaloacetate + NADH + H+ (R00342, EC 1.1.1.37). Catalysed by malate dehydrogenase: mdh (REMIM1_CH03984).

## Valine/isoleucine biosynthesis, pyruvate => valine / 2-oxobutanoate => isoleucine (module M00019, complete in this genome)
1. Pyruvate <=> (S)-2-Acetolactate. (S)-2-Acetolactate + CO2 <=> 2 Pyruvate (R00226, EC 2.2.1.6). Catalysed by acetolactate synthase I/II/III large subunit: ilvI (REMIM1_CH02832), REMIM1_CH02929, REMIM1_PF00645; acetolactate synthase I/III small subunit: ilvH (REMIM1_CH02831).
2. (S)-2-Acetolactate <=> 3-Hydroxy-3-methyl-2-oxobutanoic acid (R05071, EC 1.1.1.86). Catalysed by ketol-acid reductoisomerase: ilvC (REMIM1_CH02786).
3. 3-Hydroxy-3-methyl-2-oxobutanoic acid => (R)-2,3-Dihydroxy-3-methylbutanoate. (R)-2,3-Dihydroxy-3-methylbutanoate + NADP+ <=> 3-Hydroxy-3-methyl-2-oxobutanoic acid + NADPH + H+ (R04440, EC 1.1.1.86). Catalysed by ketol-acid reductoisomerase: ilvC.
  Alternative to steps 2-3: (S)-2-Acetolactate => (R)-2,3-Dihydroxy-3-methylbutanoate. (R)-2,3-Dihydroxy-3-methylbutanoate + NADP+ <=> (S)-2-Acetolactate + NADPH + H+ (R04439, EC 1.1.1.86). Catalysed by ketol-acid reductoisomerase: ilvC.
4. (R)-2,3-Dihydroxy-3-methylbutanoate <=> 3-Methyl-2-oxobutanoic acid. (R)-2,3-Dihydroxy-3-methylbutanoate <=> 3-Methyl-2-oxobutanoic acid + H2O (R04441, EC 4.2.1.9). Catalysed by dihydroxy-acid dehydratase: ilvD-1 (REMIM1_CH01740).
5. 3-Methyl-2-oxobutanoic acid <=> L-Valine. L-Valine + 2-Oxoglutarate <=> 3-Methyl-2-oxobutanoic acid + L-Glutamate (R01214, EC 2.6.1.42). Catalysed by branched-chain amino acid aminotransferase: REMIM1_CH01197, ilvE (REMIM1_CH02772).
6. New starting compound: 2-Oxobutanoate <=> (S)-2-Aceto-2-hydroxybutanoate. Pyruvate + 2-Oxobutanoate <=> (S)-2-Aceto-2-hydroxybutanoate + CO2 (R08648, EC 2.2.1.6). Catalysed by acetolactate synthase I/II/III large subunit: ilvI, REMIM1_CH02929, REMIM1_PF00645; acetolactate synthase I/III small subunit: ilvH.
7. (S)-2-Aceto-2-hydroxybutanoate <=> (R)-3-Hydroxy-3-methyl-2-oxopentanoate (R05069, EC 1.1.1.86). Catalysed by ketol-acid reductoisomerase: ilvC.
8. (R)-3-Hydroxy-3-methyl-2-oxopentanoate => (R)-2,3-Dihydroxy-3-methylpentanoate. (R)-2,3-Dihydroxy-3-methylpentanoate + NADP+ <=> (R)-3-Hydroxy-3-methyl-2-oxopentanoate + NADPH + H+ (R05068, EC 1.1.1.86). Catalysed by ketol-acid reductoisomerase: ilvC.
9. (R)-2,3-Dihydroxy-3-methylpentanoate <=> (S)-3-Methyl-2-oxopentanoic acid. (R)-2,3-Dihydroxy-3-methylpentanoate <=> (S)-3-Methyl-2-oxopentanoic acid + H2O (R05070, EC 4.2.1.9). Catalysed by dihydroxy-acid dehydratase: ilvD-1.
10. (S)-3-Methyl-2-oxopentanoic acid <=> L-Isoleucine. L-Isoleucine + 2-Oxoglutarate <=> (S)-3-Methyl-2-oxopentanoic acid + L-Glutamate (R02199, EC 2.6.1.42). Catalysed by branched-chain amino acid aminotransferase: REMIM1_CH01197, ilvE.

## De novo purine biosynthesis, PRPP + glutamine => IMP (module M00048, complete in this genome)
1. 5-Phospho-alpha-D-ribose 1-diphosphate + L-Glutamine <=> 5-Phosphoribosylamine. 5-Phosphoribosylamine + Diphosphate + L-Glutamate <=> L-Glutamine + 5-Phospho-alpha-D-ribose 1-diphosphate + H2O (R01072, EC 2.4.2.14). Catalysed by amidophosphoribosyltransferase: purF (REMIM1_CH01440).
2. 5-Phosphoribosylamine <=> 5'-Phosphoribosylglycinamide. ATP + 5-Phosphoribosylamine + Glycine <=> ADP + Orthophosphate + 5'-Phosphoribosylglycinamide (R04144, EC 6.3.4.13). Catalysed by phosphoribosylamine---glycine ligase: purD (REMIM1_CH00900).
3. 5'-Phosphoribosylglycinamide <=> 5'-Phosphoribosyl-N-formylglycinamide. 10-Formyltetrahydrofolate + 5'-Phosphoribosylglycinamide <=> Tetrahydrofolate + 5'-Phosphoribosyl-N-formylglycinamide (R04325, EC 2.1.2.2). Catalysed by phosphoribosylglycinamide formyltransferase 1: purN (REMIM1_CH01500).
4. 5'-Phosphoribosyl-N-formylglycinamide <=> 2-(Formamido)-N1-(5'-phosphoribosyl)acetamidine. ATP + 5'-Phosphoribosyl-N-formylglycinamide + L-Glutamine + H2O <=> ADP + Orthophosphate + 2-(Formamido)-N1-(5'-phosphoribosyl)acetamidine + L-Glutamate (R04463, EC 6.3.5.3). Catalysed by phosphoribosylformylglycinamidine synthase subunit PurS: purS (REMIM1_CH02289); phosphoribosylformylglycinamidine synthase subunit PurQ / glutaminase: purQ (REMIM1_CH02291); phosphoribosylformylglycinamidine synthase subunit PurL: purL (REMIM1_CH02296).
5. 2-(Formamido)-N1-(5'-phosphoribosyl)acetamidine <=> Aminoimidazole ribotide. ATP + 2-(Formamido)-N1-(5'-phosphoribosyl)acetamidine <=> ADP + Orthophosphate + Aminoimidazole ribotide (R04208, EC 6.3.3.1). Catalysed by phosphoribosylformylglycinamidine cyclo-ligase: purM (REMIM1_CH01501).
6. Aminoimidazole ribotide <=> 5-Carboxyamino-1-(5-phospho-D-ribosyl)imidazole. ATP + Aminoimidazole ribotide + HCO3- <=> ADP + Orthophosphate + 5-Carboxyamino-1-(5-phospho-D-ribosyl)imidazole (R07404, EC 6.3.4.18). Catalysed by 5-(carboxyamino)imidazole ribonucleotide synthase: purK (REMIM1_CH03603).
7. 5-Carboxyamino-1-(5-phospho-D-ribosyl)imidazole <=> 1-(5-Phospho-D-ribosyl)-5-amino-4-imidazolecarboxylate (R07405, EC 5.4.99.18). Catalysed by 5-(carboxyamino)imidazole ribonucleotide mutase: purE (REMIM1_CH03602).
8. 1-(5-Phospho-D-ribosyl)-5-amino-4-imidazolecarboxylate <=> 1-(5'-Phosphoribosyl)-5-amino-4-(N-succinocarboxamide)-imidazole. ATP + 1-(5-Phospho-D-ribosyl)-5-amino-4-imidazolecarboxylate + L-Aspartate <=> ADP + Orthophosphate + 1-(5'-Phosphoribosyl)-5-amino-4-(N-succinocarboxamide)-imidazole (R04591, EC 6.3.2.6). Catalysed by phosphoribosylaminoimidazole-succinocarboxamide synthase: purC-1 (REMIM1_CH02288), purC-2 (REMIM1_CH03471).
9. 1-(5'-Phosphoribosyl)-5-amino-4-(N-succinocarboxamide)-imidazole <=> 1-(5'-Phosphoribosyl)-5-amino-4-imidazolecarboxamide. 1-(5'-Phosphoribosyl)-5-amino-4-(N-succinocarboxamide)-imidazole <=> Fumarate + 1-(5'-Phosphoribosyl)-5-amino-4-imidazolecarboxamide (R04559, EC 4.3.2.2). Catalysed by adenylosuccinate lyase: purB (REMIM1_CH02283).
10. 1-(5'-Phosphoribosyl)-5-amino-4-imidazolecarboxamide <=> 1-(5'-Phosphoribosyl)-5-formamido-4-imidazolecarboxamide. 10-Formyltetrahydrofolate + 1-(5'-Phosphoribosyl)-5-amino-4-imidazolecarboxamide <=> Tetrahydrofolate + 1-(5'-Phosphoribosyl)-5-formamido-4-imidazolecarboxamide (R04560, EC 2.1.2.3). Catalysed by phosphoribosylaminoimidazolecarboxamide formyltransferase / IMP cyclohydrolase: purH (REMIM1_CH04225).
11. 1-(5'-Phosphoribosyl)-5-formamido-4-imidazolecarboxamide <=> IMP. IMP + H2O <=> 1-(5'-Phosphoribosyl)-5-formamido-4-imidazolecarboxamide (R01127, EC 3.5.4.10). Catalysed by phosphoribosylaminoimidazolecarboxamide formyltransferase / IMP cyclohydrolase: purH.

## Cobalamin biosynthesis, aerobic, uroporphyrinogen III => precorrin 2 => cobyrinate a,c-diamide (module M00925, complete in this genome)
1. Uroporphyrinogen III <=> Precorrin 2. 2 S-Adenosyl-L-methionine + Uroporphyrinogen III <=> 2 S-Adenosyl-L-homocysteine + Precorrin 2 (R03194, EC 2.1.1.107). Catalysed by uroporphyrin-III C-methyltransferase / precorrin-2 dehydrogenase / sirohydrochlorin ferrochelatase: cysG (REMIM1_CH02017); uroporphyrin-III C-methyltransferase: cobA (REMIM1_CH02507).
2. Precorrin 2 <=> Precorrin 3A. S-Adenosyl-L-methionine + Precorrin 2 <=> S-Adenosyl-L-homocysteine + Precorrin 3A + H+ (R03948, EC 2.1.1.130). Catalysed by precorrin-2/cobalt-factor-2 C20-methyltransferase: cobI (REMIM1_PD00476).
3. Precorrin 3A <=> Precorrin 3B. Precorrin 3A + Oxygen + NADH + H+ <=> Precorrin 3B + NAD+ + H2O (R05217, EC 1.14.13.83). Catalysed by precorrin-3B synthase: cobG (REMIM1_PD00478).
4. Precorrin 3B <=> Precorrin 4. S-Adenosyl-L-methionine + Precorrin 3B <=> S-Adenosyl-L-homocysteine + Precorrin 4 (R05180, EC 2.1.1.131). Catalysed by precorrin-3B C17-methyltransferase / cobalt-factor III methyltransferase: cobJ (REMIM1_PD00475).
5. Precorrin 4 <=> Precorrin 5. S-Adenosyl-L-methionine + Precorrin 4 <=> S-Adenosyl-L-homocysteine + Precorrin 5 (R05181, EC 2.1.1.133). Catalysed by precorrin-4/cobalt-precorrin-4 C11-methyltransferase: cobM (REMIM1_PD00472).
6. Precorrin 5 <=> Precorrin 6X. Precorrin 6X + Acetate + S-Adenosyl-L-homocysteine <=> Precorrin 5 + S-Adenosyl-L-methionine + H2O (R05219, EC 2.1.1.152). Catalysed by precorrin-6A synthase: cobF (REMIM1_PD00479).
7. Precorrin 6X <=> Precorrin 6Y. Precorrin 6Y + NADP+ <=> Precorrin 6X + NADPH + H+ (R05150, EC 1.3.1.54). Catalysed by precorrin-6A/cobalt-precorrin-6A reductase: cobK (REMIM1_PD00474).
8. Precorrin 6Y <=> Precorrin 8X. 2 S-Adenosyl-L-methionine + Precorrin 6Y <=> 2 S-Adenosyl-L-homocysteine + Precorrin 8X + CO2 (R05149, EC 2.1.1.132). Catalysed by precorrin-6B C5,15-methyltransferase / cobalt-precorrin-6B C5,C15-methyltransferase: cobL (REMIM1_PD00473).
9. Precorrin 8X <=> Hydrogenobyrinate (R05177, EC 5.4.99.61). Catalysed by precorrin-8X/cobalt-precorrin-8 methylmutase: cobH (REMIM1_PD00477).
